One subsystem of gel_base_model (margu2/iGEL604-GEM), a genome-scale metabolic model of an organism or community that the file does not name: 34 reactions and 30 genes.

1. D-serine ammonia-lyase, EC 4.3.1.18
   D-Serine <=> Ammonia + Pyruvate  (system)
   Genes: IB49_01480
   Note: Included by getKEGGModelForOrganism (using HMMs)

2. L-serine ammonia-lyase, EC 4.3.1.17, 4.3.1.19
   L-Serine <=> Ammonia + Pyruvate  (system)
   Genes: IB49_00900
   Note: Included by getKEGGModelForOrganism (using HMMs)

3. O-phospho-L-serine phosphohydrolase, EC 3.1.3.3
   H2O + O-Phospho-L-serine <=> Orthophosphate + L-Serine  (system)
   Genes: IB49_17740
   Note: Included by getKEGGModelForOrganism (using HMMs)

4. L-serine hydro-lyase (adding hydrogen sulfide, L-cysteine-forming), EC 4.2.1.22
   L-Serine + Hydrogen sulfide <=> H2O + L-Cysteine  (system)
   Genes: IB49_17970
   Note: Included by getKEGGModelForOrganism (using HMMs)

5. L-cystathionine cysteine-lyase (deaminating; 2-oxobutanoate-forming), EC 4.4.1.1
   H2O + L-Cystathionine <=> Ammonia + L-Cysteine + 2-Oxobutanoate  (system)
   Genes: IB49_04570
   Note: Included by getKEGGModelForOrganism (using HMMs)

6. L-threonine ammonia-lyase (2-oxobutanoate-forming), EC 4.3.1.19
   L-Threonine <=> Ammonia + 2-Oxobutanoate  (system)
   Genes: IB49_00900
   Note: Included by getKEGGModelForOrganism (using HMMs)

7. 5,10-Methylenetetrahydrofolate:glycine hydroxymethyltransferase, EC 2.1.2.1
   H2O + Glycine + 5,10-Methylenetetrahydrofolate <=> L-Serine + Tetrahydrofolate  (system)
   Genes: IB49_09390
   Note: Included by getKEGGModelForOrganism (using HMMs)

8. L-serine hydro-lyase (adding homocysteine; L-cystathionine-forming), EC 4.2.1.22
   L-Serine + L-Homocysteine <=> H2O + L-Cystathionine  (system)
   Genes: IB49_17970
   Note: Included by getKEGGModelForOrganism (using HMMs)

9. CDP-diacylglycerol:L-serine 3-phosphatidyltransferase, EC 2.7.8.8
   L-Serine + CDP-diacylglycerol <=> CMP + Phosphatidylserine  (system)
   Genes: IB49_04510
   Note: Included by getKEGGModelForOrganism (using HMMs)

10. L-serine hydro-lyase [adding 1-C-(indol-3-yl)glycerol 3-phosphate; L-tryptophan and glyceraldehyde-3-phosphate-forming], EC 4.2.1.20
   L-Serine + Indoleglycerol phosphate <=> H2O + L-Tryptophan + D-Glyceraldehyde 3-phosphate  (system)
   Genes: IB49_02770 or IB49_02775
   Note: Included by getKEGGModelForOrganism (using HMMs)

11. [protein]-S8-aminomethyldihydrolipoyllysine:tetrahydrofolate aminomethyltransferase (ammonia-forming), EC 2.1.2.10
   Tetrahydrofolate + [Protein]-S8-aminomethyldihydrolipoyllysine <=> Ammonia + 5,10-Methylenetetrahydrofolate + Dihydrolipoylprotein  (system)
   Genes: IB49_03930
   Note: Included by getKEGGModelForOrganism (using HMMs)

12. dihydrolipoylprotein:NAD+ oxidoreductase, EC 1.8.1.4
   NAD+ + Dihydrolipoylprotein => NADH + H+ + Lipoylprotein  (system)
   Genes: IB49_15580
   Note: Included by getKEGGModelForOrganism (using HMMs)

13. glycine:lipoylprotein oxidoreductase (decarboxylating and acceptor-aminomethylating), EC 1.4.4.2
   Glycine + Lipoylprotein <=> CO2 + [Protein]-S8-aminomethyldihydrolipoyllysine  (system)
   Genes: IB49_03920 or IB49_03925
   Note: Included by getKEGGModelForOrganism (using HMMs)

14. sarcosine:oxygen oxidoreductase (demethylating), EC 1.5.3.1
   H2O + Oxygen + Sarcosine <=> Hydrogen peroxide + Glycine + Formaldehyde  (system)
   Genes: IB49_17395
   Note: Included by getKEGGModelForOrganism (using HMMs)

15. Acetyl-CoA:glycine C-acetyltransferase, EC 2.3.1.29
   Acetyl-CoA + Glycine <=> CoA + L-2-Amino-3-oxobutanoic acid  (system)
   Genes: IB49_02360
   Note: Included by getKEGGModelForOrganism (using HMMs)

16. succinyl-CoA:glycine C-succinyltransferase (decarboxylating), EC 2.3.1.37
   Glycine + Succinyl-CoA <=> CoA + CO2 + 5-Aminolevulinate  (system)
   Genes: IB49_02360
   Note: Included by getKEGGModelForOrganism (using HMMs)

17. D-Glycerate:NAD+ 2-oxidoreductase, EC 1.1.1.26, 1.1.1.29, 1.1.1.81
   NAD+ + D-Glycerate <=> NADH + H+ + Hydroxypyruvate  (system)
   Genes: IB49_06925 or IB49_03020 or IB49_12460
   Note: Included by getKEGGModelForOrganism (using HMMs)

18. D-Glycerate:NADP+ 2-oxidoreductase, EC 1.1.1.79, 1.1.1.81
   NADP+ + D-Glycerate <=> NADPH + H+ + Hydroxypyruvate  (system)
   Genes: IB49_06925 or IB49_03020 or IB49_17995 or IB49_12460
   Note: Included by getKEGGModelForOrganism (using HMMs)

19. ATP:L-homoserine O-phosphotransferase, EC 2.7.1.39
   ATP + L-Homoserine <=> ADP + O-Phospho-L-homoserine  (system)
   Genes: IB49_06910
   Note: Included by getKEGGModelForOrganism (using HMMs)

20. O-phospho-L-homoserine phosphate-lyase (adding water;L-threonine-forming), EC 4.2.3.1
   H2O + O-Phospho-L-homoserine <=> Orthophosphate + L-Threonine  (system)
   Genes: IB49_06915
   Note: Included by getKEGGModelForOrganism (using HMMs)

21. L-Homoserine:NAD+ oxidoreductase, EC 1.1.1.3
   NAD+ + L-Homoserine <=> NADH + H+ + L-Aspartate 4-semialdehyde  (system)
   Genes: IB49_08370
   Note: Included by getKEGGModelForOrganism (using HMMs)

22. L-homoserine:NADP+ oxidoreductase, EC 1.1.1.3
   NADP+ + L-Homoserine <=> NADPH + H+ + L-Aspartate 4-semialdehyde  (system)
   Genes: IB49_08370
   Note: Included by getKEGGModelForOrganism (using HMMs)

23. L-Aspartate-4-semialdehyde:NADP+ oxidoreductase (phosphorylating), EC 1.2.1.11
   NADP+ + Orthophosphate + L-Aspartate 4-semialdehyde <=> NADPH + H+ + 4-Phospho-L-aspartate  (system)
   Genes: IB49_16610
   Note: Included by getKEGGModelForOrganism (using HMMs)

24. ATP:L-aspartate 4-phosphotransferase, EC 2.7.2.4
   ATP + L-Aspartate <=> ADP + 4-Phospho-L-aspartate  (system)
   Genes: IB49_16615 or IB49_08370
   Note: Included by getKEGGModelForOrganism (using HMMs)

25. L-2,4-diaminobutyrate:2-oxoglutarate 4-aminotransferase, EC 2.6.1.76
   L-Glutamate + L-Aspartate 4-semialdehyde <=> 2-Oxoglutarate + L-2,4-Diaminobutanoate  (system)
   Genes: IB49_17520
   Note: Included by getKEGGModelForOrganism (using HMMs)

26. 3-Phosphoserine:2-oxoglutarate aminotransferase, EC 2.6.1.52
   2-Oxoglutarate + O-Phospho-L-serine <=> L-Glutamate + 3-Phosphonooxypyruvate  (system)
   Genes: IB49_13520
   Note: Included by getKEGGModelForOrganism (using HMMs)

27. 3-Phospho-D-glycerate:NAD+ 2-oxidoreductase, EC 1.1.1.95
   NAD+ + 3-Phospho-D-glycerate <=> NADH + H+ + 3-Phosphonooxypyruvate  (system)
   Genes: IB49_03020
   Note: Included by getKEGGModelForOrganism (using HMMs)

28. L-Aspartate-4-semialdehyde:NAD+ oxidoreductase, EC 1.2.1.-
   H2O + NAD+ + L-Aspartate 4-semialdehyde <=> NADH + L-Aspartate + H+  (system)
   Genes: IB49_05715
   Note: Included by getKEGGModelForOrganism (using HMMs)

29. choline dehydrogenase, EC 1.1.1.1
   NAD+ + Choline <=> NADH + H+ + Betaine aldehyde  (system)
   Genes: IB49_13915
   Note: Included by getKEGGModelForOrganism (using HMMs)

30. p-cumic alcohol:NAD+ oxidoreductase, EC 1.2.1.8
   H2O + NAD+ + Betaine aldehyde <=> NADH + 2 H+ + Betaine  (system)
   Genes: IB49_05715
   Note: Included by getKEGGModelForOrganism (using HMMs)

31. p-Cumic alcohol:NADP+ oxidoreductase, EC 1.2.1.8
   H2O + NADP+ + Betaine aldehyde <=> NADPH + 2 H+ + Betaine  (system)
   Genes: IB49_05715
   Note: Included by getKEGGModelForOrganism (using HMMs)

32. rxn12191, EC 1.1.1.1
   NADP+ + Choline <=> NADPH + H+ + Betaine aldehyde  (system)
   Genes: IB49_13915
   Note: Included by getKEGGModelForOrganism (using HMMs)

33. ATP:(R)-glycerate 2-phosphotransferase, EC 2.7.1.165
   ATP + D-Glycerate <=> ADP + 2-Phospho-D-glycerate  (system)
   Genes: IB49_09940
   Note: Included by getKEGGModelForOrganism (using HMMs)

34. D-phosphoglycerate 2,3-phosphomutase, EC 5.4.2.11, 5.4.2.12
   2-Phospho-D-glycerate <=> 3-Phospho-D-glycerate  (system)
   Genes: IB49_07355 or IB49_17740
   Note: Included by getKEGGModelForOrganism (using HMMs)

Genes: IB49_00900, IB49_01480, IB49_02360, IB49_16615, IB49_08370, IB49_17740, IB49_17395, IB49_17970, IB49_09390, IB49_04570, IB49_06925, IB49_03020, IB49_12460, IB49_17995, IB49_06915, IB49_07355, IB49_06910, IB49_04510, IB49_16610, IB49_05715, IB49_02770, IB49_02775, IB49_03920, IB49_03925, IB49_15580, IB49_03930, IB49_13520, IB49_17520, IB49_13915, IB49_09940

Subsystem: Glycine, serine and threonine metabolism